A KEGG organism pathway
Organism: Staphylococcus aureus subsp. aureus ST228/10497 (MRSA) (Prokaryotes > Bacteria > Bacilli > Staphylococcus)
Genes are placed on KEGG's reference pathway by orthology. The organism may not use every step.

[Reactions]
* di-trans,poly-cis-Undecaprenyl diphosphate => di-trans,poly-cis-Undecaprenyl phosphate. di-trans,poly-cis-Undecaprenyl diphosphate + H2O <=> di-trans,poly-cis-Undecaprenyl phosphate + Orthophosphate (R05627, EC 3.6.1.27). Catalysed by undecaprenyl-diphosphatase: uppP (SAI2T2_1005310).
* UDP-N-acetyl-D-glucosamine + di-trans,poly-cis-Undecaprenyl phosphate => beta-GlcNAc-P-undecaprenol. UDP-N-acetyl-D-glucosamine + di-trans,poly-cis-Undecaprenyl phosphate <=> UDP + beta-GlcNAc-P-undecaprenol (R12808). Catalysed by lipoteichoic acid polyisoprenyl-phosphate beta-N-acetylglucosaminyltransferase: SAI2T2_1005460.
* beta-GlcNAc-P-undecaprenol + Polyglycerolphosphate lipoteichoic acid => (DAG)1 (Glc)2 (GlcNAc)1 (Gro)2 (*)1 (P)2. n beta-GlcNAc-P-undecaprenol + Polyglycerolphosphate lipoteichoic acid <=> n di-trans,poly-cis-Undecaprenyl phosphate + G13185 (R12811). Catalysed by lipoteichoic acid glycosylation protein: SAI2T2_1008870.
* D-Alanine + (DAG)1 (Glc)2 (GlcNAc)1 (Gro)2 (*)1 (P)2 => (Ala)1 (DAG)1 (Glc)2 (GlcNAc)1 (Gro)2 (*)1 (P)2. ATP + D-Alanine + G13185 <=> AMP + Diphosphate + G13186 (R12812, EC 6.1.1.13). Catalysed by D-alanine--poly(phosphoribitol) ligase subunit 1: dltA (SAI2T2_1006560); membrane protein involved in D-alanine export: dltB (SAI2T2_1006570); D-alanine transfer protein: dltD (SAI2T2_1006580).
* D-Alanine + (DAG)1 (Gal)2 (Glc)1 (Gro)2 (*)1 (P)2 => (Ala)1 (DAG)1 (Gal)2 (Glc)1 (Gro)2 (*)1 (P)2. ATP + D-Alanine + G13192 <=> AMP + Diphosphate + G13193 (R12904, EC 6.1.1.13). Catalysed by D-alanine--poly(phosphoribitol) ligase subunit 1: dltA; membrane protein involved in D-alanine export: dltB; D-alanine transfer protein: dltD.
* UDP-N-acetyl-D-glucosamine + di-trans,poly-cis-Undecaprenyl phosphate => N-Acetyl-alpha-D-glucosaminyl-diphospho-ditrans,octacis-undecaprenol. UDP-N-acetyl-D-glucosamine + di-trans,poly-cis-Undecaprenyl phosphate <=> N-Acetyl-alpha-D-glucosaminyl-diphospho-ditrans,octacis-undecaprenol + UMP (R12859, EC 2.7.8.33). Catalysed by UDP-GlcNAc:undecaprenyl-phosphate/decaprenyl-phosphate GlcNAc-1-phosphate transferase: llm (SAI2T2_1005830).
* N-Acetyl-alpha-D-glucosaminyl-diphospho-ditrans,octacis-undecaprenol + UDP-N-acetyl-D-mannosamine => N-Acetyl-beta-D-mannosaminyl-(1->4)-N-acetyl-alpha-D-glucosaminyl-diphospho-ditrans,octacis-undecaprenol. UDP-N-acetyl-D-mannosamine + N-Acetyl-alpha-D-glucosaminyl-diphospho-ditrans,octacis-undecaprenol <=> N-Acetyl-beta-D-mannosaminyl-(1->4)-N-acetyl-alpha-D-glucosaminyl-diphospho-ditrans,octacis-undecaprenol + UDP (R06129, EC 2.4.1.187). Catalysed by N-acetylglucosaminyldiphosphoundecaprenol N-acetyl-beta-D-mannosaminyltransferase: wecG (SAI2T2_1004920).
* N-Acetyl-beta-D-mannosaminyl-(1->4)-N-acetyl-alpha-D-glucosaminyl-diphospho-ditrans,octacis-undecaprenol + CDP-glycerol => 4-O-[(2R)-1-Glycerophospho]-N-acetyl-beta-D-mannosaminyl-(1->4)-N-acetyl-alpha-D-glucosaminyl-diphospho-ditrans,octacis-undecaprenol. CDP-glycerol + N-Acetyl-beta-D-mannosaminyl-(1->4)-N-acetyl-alpha-D-glucosaminyl-diphospho-ditrans,octacis-undecaprenol <=> CMP + 4-O-[(2R)-1-Glycerophospho]-N-acetyl-beta-D-mannosaminyl-(1->4)-N-acetyl-alpha-D-glucosaminyl-diphospho-ditrans,octacis-undecaprenol (R12860, EC 2.7.8.44). Catalysed by teichoic acid glycerol-phosphate primase: SAI2T2_1004950.
* PolyGroP-WTA + UDP-D-glucose => alpha-Glycosylated WTA. n UDP-D-glucose + PolyGroP-WTA <=> n UDP + alpha-Glycosylated WTA (R12862, EC 2.4.1.52). Catalysed by poly(glycerol-phosphate) alpha-glucosyltransferase: SAI2T2_1000400, SAI2T2_1004360, SAI2T2_1004370.
* D-Alanine + alpha-Glycosylated WTA => (Ala)1 (Glc)1 (GlcNAc)1 (Gro)2 (ManNAc)1 (*)1 (P)2 (PP-Und)1. ATP + D-Alanine + alpha-Glycosylated WTA <=> AMP + Diphosphate + G13180 (R12863, EC 6.1.1.13). Catalysed by D-alanine--poly(phosphoribitol) ligase subunit 1: dltA; membrane protein involved in D-alanine export: dltB; D-alanine transfer protein: dltD.
* CDP-ribitol + Und-PP-GlcNAc-ManNAc-GroP-RboP => PolyRboP-WTA. n CDP-ribitol + Und-PP-GlcNAc-ManNAc-GroP-RboP <=> n CMP + PolyRboP-WTA (R12865, EC 2.7.8.47). Catalysed by CDP-ribitol ribitolphosphotransferase / teichoic acid ribitol-phosphate polymerase: SAI2T2_1001940, SAI2T2_1001980.
* D-Alanine + beta-Glycosylated WTA => (Ala)1 (Glc)1 (GlcNAc)1 (Gro)1 (ManNAc)1 (Rib-ol)2 (*)1 (P)3 (PP-Und)1. ATP + D-Alanine + beta-Glycosylated WTA <=> AMP + Diphosphate + G13171 (R12867, EC 6.1.1.13). Catalysed by D-alanine--poly(phosphoribitol) ligase subunit 1: dltA; membrane protein involved in D-alanine export: dltB; D-alanine transfer protein: dltD.
* CDP-glycerol + 4-O-[(2R)-1-Glycerophospho]-N-acetyl-beta-D-mannosaminyl-(1->4)-N-acetyl-alpha-D-glucosaminyl-diphospho-ditrans,octacis-undecaprenol => (GlcNAc)1 (Gro)2 (ManNAc)1 (P)2 (PP-Und)1. CDP-glycerol + 4-O-[(2R)-1-Glycerophospho]-N-acetyl-beta-D-mannosaminyl-(1->4)-N-acetyl-alpha-D-glucosaminyl-diphospho-ditrans,octacis-undecaprenol <=> CMP + G13172 (R12868, EC 2.7.8.45). Catalysed by teichoic acid glycerol-phosphate transferase: SAI2T2_1001950.
* (GlcNAc)1 (Gro)2 (ManNAc)1 (P)2 (PP-Und)1 + CDP-ribitol => (GlcNAc)1 (Gro)2 (ManNAc)1 (Rib-ol)1 (*)1 (P)3 (PP-Und)1. n CDP-ribitol + G13172 <=> n CMP + G13173 (R12869, EC 2.7.8.14). Catalysed by CDP-ribitol ribitolphosphotransferase / teichoic acid ribitol-phosphate polymerase: SAI2T2_1001940, SAI2T2_1001980.
* D-Alanine + alpha-O-GlcNAcylated WTA => (Ala)1 (GlcNAc)2 (Gro)2 (ManNAc)1 (Rib-ol)1 (*)1 (P)3 (PP-Und)1. ATP + D-Alanine + alpha-O-GlcNAcylated WTA <=> AMP + Diphosphate + G13175 (R12871, EC 6.1.1.13). Catalysed by D-alanine--poly(phosphoribitol) ligase subunit 1: dltA; membrane protein involved in D-alanine export: dltB; D-alanine transfer protein: dltD.
* (GlcNAc)1 (Gro)2 (ManNAc)1 (Rib-ol)1 (*)1 (P)3 (PP-Und)1 + UDP-N-acetyl-D-glucosamine => beta-O-GlcNAcylated WTA. n UDP-N-acetyl-D-glucosamine + G13173 <=> n UDP + beta-O-GlcNAcylated WTA (R12872, EC 2.4.1.355). Catalysed by poly(ribitol-phosphate) beta-N-acetylglucosaminyltransferase: SAI2T2_1001990.
* D-Alanine + beta-O-GlcNAcylated WTA => (Ala)1 (GlcNAc)2 (Gro)2 (ManNAc)1 (Rib-ol)1 (*)1 (P)3 (PP-Und)1. ATP + D-Alanine + beta-O-GlcNAcylated WTA <=> AMP + Diphosphate + G13177 (R12873, EC 6.1.1.13). Catalysed by D-alanine--poly(phosphoribitol) ligase subunit 1: dltA; membrane protein involved in D-alanine export: dltB; D-alanine transfer protein: dltD.
* D-Alanine + (GlcNAc)2 (Gro)2 (ManNAc)1 (Rib-ol)1 (*)1 (P)3 (PP-Und)1 => (Ala)1 (GlcNAc)2 (Gro)2 (ManNAc)1 (Rib-ol)1 (*)1 (P)3 (PP-Und)1. ATP + D-Alanine + G13178 <=> AMP + Diphosphate + G13179 (R12875, EC 6.1.1.13). Catalysed by D-alanine--poly(phosphoribitol) ligase subunit 1: dltA; membrane protein involved in D-alanine export: dltB; D-alanine transfer protein: dltD.
* UDP-N-acetyl-alpha-D-glucosamine => UDP-2-acetamido-4-dehydro-2,6-dideoxyglucose. UDP-N-acetyl-alpha-D-glucosamine <=> UDP-2-acetamido-4-dehydro-2,6-dideoxyglucose + H2O (R10266, EC 4.2.1.135). Catalysed by UDP-N-acetylglucosamine 4,6-dehydratase: SAI2T2_1001070.
* UDP-D-glucose + 1,2-Diacyl-sn-glycerol => beta-Glc-DAG. UDP-D-glucose + 1,2-Diacyl-sn-glycerol <=> UDP + beta-Glc-DAG (R12898, EC 2.4.1.315). Catalysed by processive 1,2-diacylglycerol beta-glucosyltransferase: ugtP (SAI2T2_1007210).
* UDP-D-glucose + beta-Glc-DAG => Glc2-DAG. UDP-D-glucose + beta-Glc-DAG <=> UDP + Glc2-DAG (R12899, EC 2.4.1.315). Catalysed by processive 1,2-diacylglycerol beta-glucosyltransferase: ugtP.
* Phosphatidylglycerol + Glc2-DAG => GroP-Glc2DAG. Phosphatidylglycerol + Glc2-DAG <=> 1,2-Diacyl-sn-glycerol + GroP-Glc2DAG (R12900, EC 2.7.8.20). Catalysed by lipoteichoic acid synthase: SAI2T2_1005580.
* Phosphatidylglycerol + GroP-Glc2DAG => Polyglycerolphosphate lipoteichoic acid. n Phosphatidylglycerol + GroP-Glc2DAG <=> n 1,2-Diacyl-sn-glycerol + Polyglycerolphosphate lipoteichoic acid (R12901). Catalysed by lipoteichoic acid synthase: SAI2T2_1005580.
* Phosphatidylglycerol + GroP-Gal-Glc-DAG => Polyglycerolphosphate lipoteichoic acid. n Phosphatidylglycerol + GroP-Gal-Glc-DAG <=> n 1,2-Diacyl-sn-glycerol + Polyglycerolphosphate lipoteichoic acid (R12813). Catalysed by lipoteichoic acid synthase: SAI2T2_1005580.

[Other genes on the map]
* SAI2T2_1007490: Putative uncharacterized protein [K01005; EC 2.7.8.-]
* msrR (SAI2T2_1009810): Regulatory protein msrR [K01005; EC 2.7.8.-]
* SAI2T2_1017060: Cell envelope-related function transcriptional attenuator, LytR/CpsA family [K01005; EC 2.7.8.-]

Name of this pathway: Teichoic acid biosynthesis - Staphylococcus aureus subsp. aureus ST228/10497 (MRSA)
KEGG pathway sauj00552
Class: Metabolism > Glycan biosynthesis and metabolism
